One subsystem of AGORA2 Streptococcus pneumoniae PNI0006, a genome-scale metabolic model of Streptococcus pneumoniae PNI0006, version 2.01: 12 reactions and 9 genes.

reaction | equation | compartment | EC | gene rule | PMID
aspartate kinase, irreversible | L-aspartate + ATP => 4-Phospho-L-aspartate + ADP | cytosol | - | 1159088.3.430.peg | -
aspartate-semialdehyde dehydrogenase | L-Aspartate 4-semialdehyde + NADP+ + phosphate <=> 4-Phospho-L-aspartate + H+ + NADPH | cytosol | 1.2.1.11 | 1159088.3.1008_2.peg | -
Choline sulfate sulfohydrolase | Choline sulfate + H2O => Choline + H+ + sulfate | cytosol | 3.1.6.6 | PNI0006_RS11475 | -
homoserine dehydrogenase (NADH) | L-homoserine + NAD+ <=> L-Aspartate 4-semialdehyde + H+ + NADH | cytosol | 1.1.1.3 | 1159088.3.1317.peg | -
homoserine dehydrogenase (NADPH) | L-homoserine + NADP+ <=> L-Aspartate 4-semialdehyde + H+ + NADPH | cytosol | 1.1.1.3 | 1159088.3.1317.peg | -
homoserine kinase | ATP + L-homoserine => ADP + H+ + O-phosphonato-L-homoserine(2-) | cytosol | 2.7.1.39 | 1159088.3.1316_6.peg | -
Threonine Synthase | H2O + O-phosphonato-L-homoserine(2-) => phosphate + L-threonine | cytosol | 4.2.3.1 | 1159088.3.2095.peg | -
L-Threonine Deaminase | L-threonine => 2-Oxobutanoate + Ammonium | cytosol | 4.3.1.19 | 1159088.3.464_1.peg | -
3-Phospho-D-glycerateNAD+ 2-oxidoreductase | 3-Phospho-D-glycerate + NAD+ <=> 3-phosphonatooxypyruvate(3-) + H+ + NADH | cytosol | 1.1.1.95 | - | -
Phosphoserine Transaminase | 3-phosphonatooxypyruvate(3-) + L-glutamate => 2-Oxoglutarate + O-Phospho-L-serine | cytosol | 2.6.1.52 | - | -
Phosphoserine Phosphatase (L-Serine) | H2O + O-Phospho-L-serine => phosphate + L-serine | cytosol | 3.1.3.3 | 1159088.3.1120_4.peg | -
Glycine Hydroxymethyltransferase, Reversible | L-serine + 5,6,7,8-Tetrahydrofolate <=> Glycine + H2O + 5,10-Methylenetetrahydrofolate | cytosol | 2.1.2.1 | 1159088.3.1018.peg | -

Genes: 1159088.3.1008_2.peg, 1159088.3.430.peg, PNI0006_RS11475, 1159088.3.1018.peg, 1159088.3.1317.peg, 1159088.3.1316_6.peg, 1159088.3.1120_4.peg, 1159088.3.464_1.peg, 1159088.3.2095.peg

Subsystem: Glycine, serine, alanine, and threonine metabolism